Cysteine and methionine metabolism - Burkholderia pseudomallei MSHR520
KEGG pathway bpsd00270
Organism: Burkholderia pseudomallei MSHR520 (Prokaryotes > Bacteria > Betaproteobacteria > Burkholderia)
The steps and any description are KEGG's general ones. This genome's genes are matched to them by orthology.
Class: Metabolism > Amino acid metabolism

Cysteine and methionine are sulfur-containing amino acids. Cysteine is synthesized from serine through different pathways in different organism groups. In bacteria and plants, cysteine is converted from serine (via acetylserine) by transfer of hydrogen sulfide. In animals, methionine-derived homocysteine is used as sulfur source and its condensation product with serine (cystathionine) is converted to cysteine. Cysteine is metabolized to pyruvate in multiple routes. Methionine is an essential amino acid, which animals cannot synthesize. In bacteria and plants, methionine is synthesized from aspartate. S-Adenosylmethionine (SAM), synthesized from methionine and ATP, is a methyl group donor in many important transfer reactions including DNA methylation for regulation of gene expression. SAM may also be used to regenerate methionine in the methionine salvage pathway.

Methionine biosynthesis, aspartate => homoserine => methionine (module M00017, partly present):
(1) L-Aspartate => 4-Phospho-L-aspartate. ATP + L-Aspartate <=> ADP + 4-Phospho-L-aspartate (R00480, EC 2.7.2.4). Catalysed by aspartate kinase: BBX_1705.
(2) 4-Phospho-L-aspartate => L-Aspartate 4-semialdehyde. L-Aspartate 4-semialdehyde + Orthophosphate + NADP+ <=> 4-Phospho-L-aspartate + NADPH + H+ (R02291, EC 1.2.1.11). Catalysed by aspartate-semialdehyde dehydrogenase: asd (BBX_4222).
(3) L-Aspartate 4-semialdehyde <=> L-Homoserine. L-Homoserine + NAD+ <=> L-Aspartate 4-semialdehyde + NADH + H+ (R01773, EC 1.1.1.3). Catalysed by homoserine dehydrogenase: BBX_1958. Alternatively: L-Homoserine + NADP+ <=> L-Aspartate 4-semialdehyde + NADPH + H+ (R01775, EC 1.1.1.3). Catalysed by homoserine dehydrogenase: BBX_1958.
(4) L-Homoserine <=> O-Succinyl-L-homoserine. Succinyl-CoA + L-Homoserine <=> CoA + O-Succinyl-L-homoserine (R01777, EC 2.3.1.46). Catalysed by homoserine O-acetyltransferase/O-succinyltransferase: metX (BBX_185).
(5) O-Succinyl-L-homoserine => L-Cystathionine. Reaction R03260. No gene is listed for this step.
(6) From the product of step 3: L-Homoserine => O-Phospho-L-homoserine. Reaction R01771. No gene is listed for this step.
(7) O-Phospho-L-homoserine => L-Cystathionine. Reaction R13363. No gene is listed for this step.
(8) L-Cystathionine => L-Homocysteine. L-Cystathionine + H2O <=> L-Homocysteine + Ammonia + Pyruvate (R01286, EC 4.4.1.13). Catalysed by cysteine-S-conjugate beta-lyase: metC (BBX_2026).
(9) L-Homocysteine => L-Methionine. 5-Methyltetrahydrofolate + L-Homocysteine <=> Tetrahydrofolate + L-Methionine (R00946, EC 2.1.1.13). Catalysed by 5-methyltetrahydrofolate--homocysteine methyltransferase: BBX_3545, metH (BBX_3546). Alternatively: 5-Methyltetrahydropteroyltri-L-glutamate + L-Homocysteine <=> Tetrahydropteroyltri-L-glutamate + L-Methionine (R04405, EC 2.1.1.14). Catalysed by 5-methyltetrahydropteroyltriglutamate--homocysteine methyltransferase: metE (BBX_1291).

Methionine degradation (module M00035, partly present):
(1) L-Methionine => S-Adenosyl-L-methionine. Orthophosphate + Diphosphate + S-Adenosyl-L-methionine <=> ATP + L-Methionine + H2O (R00177, EC 2.5.1.6). Catalysed by S-adenosylmethionine synthetase: metK (BBX_169).
(2) S-Adenosyl-L-methionine => S-Adenosyl-L-homocysteine. Reaction R04858. No gene is listed for this step.
(3) S-Adenosyl-L-homocysteine => L-Homocysteine. S-Adenosyl-L-homocysteine + H2O <=> Adenosine + L-Homocysteine (R00192, EC 3.13.2.1). Catalysed by adenosylhomocysteinase: ahcY (BBX_477).
(4) L-Serine + L-Homocysteine => L-Cystathionine. Reaction R01290. No gene is listed for this step.

Further reactions:
S-Adenosylmethioninamine => 5'-Methylthioadenosine. S-Adenosylmethioninamine + Putrescine <=> 5'-Methylthioadenosine + Spermidine (R01920, EC 2.5.1.16). Catalysed by spermidine synthase: BBX_3603, BBX_883.
5'-Methylthioadenosine => 5-Methylthio-D-ribose. 5'-Methylthioadenosine + H2O <=> Adenine + 5-Methylthio-D-ribose (R01401, EC 3.2.2.9). Catalysed by adenosylhomocysteine nucleosidase: mtnN (BBX_2453).
5'-Methylthioadenosine => S-Methyl-5-thio-D-ribose 1-phosphate. 5'-Methylthioadenosine + Orthophosphate <=> Adenine + S-Methyl-5-thio-D-ribose 1-phosphate (R01402, EC 2.4.2.28). Catalysed by purine-nucleoside/S-methyl-5'-thioadenosine phosphorylase / adenosine deaminase: BBX_2016.
4-Methylthio-2-oxobutanoic acid => L-Methionine. 4-Methylthio-2-oxobutanoic acid + L-Glutamate <=> L-Methionine + 2-Oxoglutarate (R07396, EC 2.6.1.57). Catalysed by aromatic-amino-acid transaminase: tyrB (BBX_4837), BBX_5432, tyrB (BBX_5930).
S-Adenosyl-L-homocysteine => S-Ribosyl-L-homocysteine. S-Adenosyl-L-homocysteine + H2O <=> S-Ribosyl-L-homocysteine + Adenine (R00194, EC 3.2.2.9). Catalysed by adenosylhomocysteine nucleosidase: mtnN.
L-Serine <=> O-Acetyl-L-serine. L-Serine + Acetyl-CoA <=> O-Acetyl-L-serine + CoA (R00586, EC 2.3.1.30). Catalysed by serine O-acetyltransferase: cysE (BBX_1696), BBX_3810, BBX_5039.
L-Methionine => Methanethiol. L-Methionine + H2O <=> Methanethiol + Ammonia + 2-Oxobutanoate (R00654, EC 4.4.1.11). Catalysed by methionine-gamma-lyase: BBX_6042.
Methanethiol => L-Methionine. O-Acetyl-L-homoserine + Methanethiol <=> L-Methionine + Acetate (R00651, EC 2.5.1.49). Catalysed by O-acetylhomoserine (thiol)-lyase: BBX_5251.
S-Adenosyl-L-methionine => N-Acyl-L-homoserine lactone + 5'-Methylthioadenosine. Acyl-[acyl-carrier protein] + S-Adenosyl-L-methionine <=> Acyl-carrier protein + 5'-Methylthioadenosine + N-Acyl-L-homoserine lactone (R08940, EC 2.3.1.184). Catalysed by acyl homoserine lactone synthase: BBX_3632, BBX_6013; acyl homoserine lactone synthase: BBX_4080.
L-Homoserine => O-Acetyl-L-homoserine. Acetyl-CoA + L-Homoserine <=> CoA + O-Acetyl-L-homoserine (R01776, EC 2.3.1.31). Catalysed by homoserine O-acetyltransferase/O-succinyltransferase: metX.
O-Acetyl-L-homoserine => L-Homocysteine. O-Acetyl-L-homoserine + Hydrogen sulfide <=> L-Homocysteine + Acetate (R01287, EC 2.5.1.49). Catalysed by O-acetylhomoserine (thiol)-lyase: BBX_5251.
O-Acetyl-L-homoserine => L-Homocysteine. O-Acetyl-L-homoserine + Thiosulfate + Thioredoxin + H+ <=> L-Homocysteine + Sulfite + Thioredoxin disulfide + Acetate (R02026). Catalysed by O-acetylhomoserine (thiol)-lyase: BBX_5251.
2-Oxobutanoate <=> (S)-2-Aminobutanoate. (S)-2-Aminobutanoate + 2-Oxoglutarate <=> 2-Oxobutanoate + L-Glutamate (R10991, EC 2.6.1.42). Catalysed by branched-chain amino acid aminotransferase: ilvE (BBX_3181), ilvE (BBX_4376).
(S)-2-Aminobutanoate => gamma-L-Glutamyl-L-2-aminobutyrate. ATP + L-Glutamate + (S)-2-Aminobutanoate <=> ADP + Orthophosphate + gamma-L-Glutamyl-L-2-aminobutyrate (R10993, EC 6.3.2.2). Catalysed by glutamate---cysteine ligase: gshA (BBX_235), gshA (BBX_3494).
O-Succinyl-L-homoserine => L-Homocysteine. O-Succinyl-L-homoserine + Hydrogen sulfide <=> L-Homocysteine + Succinate (R01288, EC 2.5.1.-). Catalysed by O-succinylhomoserine sulfhydrylase: metZ (BBX_4210).
L-Cysteine <=> Pyruvate. L-Cysteine + H2O <=> Hydrogen sulfide + Pyruvate + Ammonia (R00782, EC 4.4.1.13). Catalysed by cysteine-S-conjugate beta-lyase: metC.
Mercaptopyruvate => Pyruvate. Mercaptopyruvate + Thioredoxin <=> Hydrogen sulfide + Pyruvate + Thioredoxin disulfide (R03105, EC 2.8.1.2). Catalysed by thiosulfate/3-mercaptopyruvate sulfurtransferase: BBX_4331.
D-Cysteine => Pyruvate. D-Cysteine + H2O <=> Hydrogen sulfide + Ammonia + Pyruvate (R01874, EC 4.4.1.15). Catalysed by D-cysteine desulfhydrase: dcyD (BBX_1229).
L-Cystine => Thiocysteine. L-Cystine + H2O <=> Pyruvate + Ammonia + Thiocysteine (R02408, EC 4.4.1.13). Catalysed by cysteine-S-conjugate beta-lyase: metC.
L-Serine => Dehydroalanine. L-Serine <=> Dehydroalanine + H2O (R00590, EC 4.3.1.17). Catalysed by L-serine dehydratase: BBX_3840, BBX_405.
O-Phospho-L-serine <=> 3-Phosphonooxypyruvate. O-Phospho-L-serine + 2-Oxoglutarate <=> 3-Phosphonooxypyruvate + L-Glutamate (R04173, EC 2.6.1.52). Catalysed by phosphoserine aminotransferase: serC (BBX_1318), serC (BBX_1726).
3-Phosphonooxypyruvate <=> 3-Phospho-D-glycerate. 3-Phospho-D-glycerate + NAD+ <=> 3-Phosphonooxypyruvate + NADH + H+ (R01513, EC 1.1.1.95). Catalysed by D-3-phosphoglycerate dehydrogenase / 2-oxoglutarate reductase: BBX_220, BBX_2712.
1-Aminocyclopropane-1-carboxylate => 2-Oxobutanoate. 1-Aminocyclopropane-1-carboxylate + H2O <=> 2-Oxobutanoate + Ammonia (R00997, EC 3.5.99.7). Catalysed by 1-aminocyclopropane-1-carboxylate deaminase: BBX_3788.
O-Acetyl-L-serine => S-Sulfo-L-cysteine. O-Acetyl-L-serine + Thiosulfate <=> S-Sulfo-L-cysteine + Acetate (R03132, EC 2.5.1.144). Catalysed by S-sulfo-L-cysteine synthase (O-acetyl-L-serine-dependent): cysM (BBX_1330).
L-Methionine S-oxide => L-Methionine. L-Methionine + Thioredoxin disulfide + H2O <=> L-Methionine S-oxide + Thioredoxin (R02025, EC 1.8.4.14). Catalysed by L-methionine (R)-S-oxide reductase: BBX_1472.
(2R)-3-Sulfolactate <=> 3-Sulfopyruvate. (2R)-3-Sulfolactate + NAD+ <=> 3-Sulfopyruvate + NADH + H+ (R07136, EC 1.1.1.37). Catalysed by malate dehydrogenase: mdh (BBX_4242).
